Cofactor and Prosthetic Group Metabolism in an organism or community that the file does not name
Subsystem of SRR9222068.asm1 (Gibbons-Lab/2021_microbiome_course_data), a genome-scale metabolic model of an organism or community that the file does not name. It holds 20 reactions and 24 genes.
The model file names no subsystems; reactions are grouped by the subsystem or pathway that their identifiers have in BiGG, VMH, KEGG or MetaCyc, so a group may be only a fragment of its pathway.

1. 4-(cytidine 5'-diphospho)-2-C-methyl-D-erythritol kinase
   4-(cytidine 5'-diphospho)-2-C-methyl-D-erythritol + ATP → 2-phospho-4-(cytidine 5'-diphospho)-2-C-methyl-D-erythritol + ADP + H+  (cytosol)
   Genes: k79_102_56

2. Dephospho-CoA kinase
   ATP + Dephospho-CoA → ADP + CoA + H+  (cytosol)
   Genes: k79_146_22

3. GTP cyclohydrolase II
   GTP + 3 H2O → 2 5 Diamino 6 hydroxy 4 5 phosphoribosylamino pyrimidine + Formate + 2 H+ + Diphosphate  (cytosol)

4. ATP:GTP 3'-diphosphotransferase, EC 2.7.6.5
   ATP + GTP → AMP + Guanosine 3'-diphosphate 5'-triphosphate + H+  (cytosol)
   Genes: k79_140_36 or k79_147_5

5. 6-hydroxymethyl-dihydropterin pyrophosphokinase
   6-hydroxymethyl dihydropterin + ATP → 6-hydroxymethyl-dihydropterin pyrophosphate + AMP + H+  (cytosol)
   Genes: k79_53_28

6. NAD kinase
   ATP + NAD+ → ADP + NADP+ + H+  (cytosol)
   Genes: k79_147_4

7. Nicotinamide ribonucleotide phosphohydrolase
   H2O + NMN → Phosphate + N Ribosylnicotinamide  (cytosol)
   Genes: k79_41_10

8. Purine-nucleoside phosphorylase
   Phosphate + N Ribosylnicotinamide ⇌ Nicotinamide + Alpha-D-Ribose 1-phosphate + H+  (cytosol)
   Genes: k79_140_66

9. Nucleotide phosphatase
   Nicotinate D-ribonucleoside + Phosphate ⇌ Nicotinate + Alpha-D-Ribose 1-phosphate + H+  (cytosol)
   Genes: k79_140_66

10. Phosphopantothenate-cysteine ligase
   D-4'-Phosphopantothenate + CTP + L-Cysteine → N-((R)-4-Phosphopantothenoyl)-L-cysteine + CMP + Diphosphate + H+  (cytosol)
   Genes: k79_151_10

11. Pyridoxal kinase
   ATP + Pyridoxal → ADP + Pyridoxal 5'-phosphate + H+  (cytosol)
   Genes: k79_106_23

12. Riboflavin kinase
   ATP + Riboflavin C17H20N4O6 → ADP + FMN C17H19N4O9P + H+  (cytosol)
   Genes: k79_24_24

13. FMN adenylyltransferase
   ATP + FMN C17H19N4O9P + H+ → FAD + Diphosphate  (cytosol)
   Genes: k79_24_24

14. Riboflavin synthase
   4-(1-D-Ribitylamino)-5-aminouracil + 3,4-dihydroxy-2-butanone 4-phosphate → 6,7-Dimethyl-8-(1-D-ribityl)lumazine + 2 H2O + Phosphate  (cytosol)

15. Staphyloferrin A Mediated Iron Acquisition
   Fe2+ + Staphyloferrin A ⇌ Iron bound extracellular staphyloferrin A  (extracellular space)
   Genes: k79_111_21 and k79_111_22 and k79_111_24

16. Staphyloferrin B Mediated Iron Acquisition
   Fe2+ + Staphyloferrin B ⇌ Iron bound extracellular staphyloferrin B  (extracellular space)
   Genes: k79_111_21 and k79_111_22 and k79_111_24

17. Superoxide dismutase
   2 Superoxide anion + 2 H+ → Hydrogen peroxide + O2  (cytosol)
   Genes: k79_104_33

18. Hydrogen peroxide reductase (thioredoxin), EC 1.11.1.15, 1.11.1.16
   Hydrogen peroxide + Reduced thioredoxin → 2 H2O + Oxidized thioredoxin  (cytosol)
   Genes: k79_113_30 or k79_152_71 or k79_162_9 or k79_48_22 or k79_75_1 or (k79_113_30 and k79_152_71) or (k79_113_30 and k79_75_1) or (k79_136_52 and k79_152_71) or (k79_136_52 and k79_162_9) or (k79_152_71 and k79_75_1) or (k79_162_9 and k79_75_1) or (k79_57_19 and k79_75_1) or (k79_113_30 and k79_152_71 and k79_48_22) or (k79_113_30 and k79_152_71 and k79_75_1) or (k79_152_71 and k79_57_19 and k79_75_1)

19. Thiazole phosphate synthesis
   ATP + L-Cysteine + 1-deoxy-D-xylulose 5-phosphate + L-Tyrosine → 4-Hydroxy-benzyl alcohol + 4-Methyl-5-(2-phosphoethyl)-thiazole + L-Alanine + AMP + CO2 + H2O + Diphosphate + H+  (cytosol)
   Genes: k79_129_90

20. Uroporphyrinogen methyltransferase
   2 S-Adenosyl-L-methionine + Uroporphyrinogen III → 2 S-Adenosyl-L-homocysteine + Dihydrosirohydrochlorin + H+  (cytosol)
   Genes: k79_113_5

Genes: k79_102_56, k79_146_22, k79_24_24, k79_140_36, k79_147_5, k79_53_28, k79_147_4, k79_41_10, k79_140_66, k79_151_10, k79_106_23, k79_111_21, k79_111_22, k79_111_24, k79_104_33, k79_113_30, k79_152_71, k79_162_9, k79_48_22, k79_75_1, k79_136_52, k79_57_19, k79_129_90, k79_113_5